Inositol phosphate metabolism in Chlorobium phaeobacteroides (strain DSM 266)
Subsystem of Path2Models BMID000000140762, a genome-scale metabolic model of Chlorobium phaeobacteroides (strain DSM 266). It holds 4 reactions and 5 genes.
The model assigns no subsystems; reactions are grouped by the KEGG pathway of their KEGG reaction, so a group may be only a fragment of its pathway. Arrows are two-way because the pipeline did not curate directions.

- glycerone phosphate ⇌ D-glyceraldehyde 3-phosphate in the intracellular. D-glyceraldehyde-3-phosphate aldose-ketose-isomerase (EC 5.3.1.1), encoded by Cpha266_1852 or MetaCyc_GHX4_1889_MONOMER. KEGG R01015.
- H2O + 1D-myo-inositol 3-phosphate(2-) ⇌ myo-inositol + phosphate in the intracellular. 1D-myo-Inositol 3-phosphate phosphohydrolase (EC 3.1.3.25), encoded by Cpha266_0543 or Cpha266_1799. KEGG R01187.
- H2O + 1D-myo-inositol 4-phosphate(2-) ⇌ myo-inositol + phosphate in the intracellular. 1D-myo-Inositol 4-phosphate phosphohydrolase (EC 3.1.3.25), encoded by Cpha266_0543 or Cpha266_1799. KEGG R01186.
- H2O + 1D-myo-inositol 1-phosphate(2-) ⇌ myo-inositol + phosphate in the intracellular. 1D-myo-Inositol 1-phosphate phosphohydrolase (EC 3.1.3.25), encoded by Cpha266_0543 or Cpha266_1799 or MetaCyc_GHX4_554_MONOMER. KEGG R01185.

Genes: Cpha266_1852, MetaCyc_GHX4_1889_MONOMER, Cpha266_0543, Cpha266_1799, MetaCyc_GHX4_554_MONOMER